Cardiolipin Biosynthesis CL(16:0/22:5(7Z,10Z,13Z,16Z,19Z)/18:4(6Z,9Z,12Z,15Z)/16:1(9Z)) (SMP0282375)

Organism: Mus musculus
Category: Metabolite Pathway / Metabolic

Description
Cardiolipin (CL) is an important component of the inner mitochondrial membrane where it constitutes about 20% of the total lipid composition. It is essential for the optimal function of numerous enzymes that are involved in mitochondrial energy metabolism (Wikipedia). Cardiolipin biosynthesis occurs mainly in the mitochondria, but there also exists an alternative synthesis route for CDP-diacylglycerol that takes place in the endoplasmic reticulum. This second route may supplement this pathway. All membrane-localized enzymes are coloured dark green in the image. First, dihydroxyacetone phosphate (or glycerone phosphate) from glycolysis is used by the cytosolic enzyme glycerol-3-phosphate dehydrogenase [NAD(+)] to synthesize sn-glycerol 3-phosphate. Second, the mitochondrial outer membrane enzyme glycerol-3-phosphate acyltransferase esterifies an acyl-group to the sn-1 position of sn-glycerol 3-phosphate to form 1-acyl-sn-glycerol 3-phosphate (lysophosphatidic acid or LPA). Third, the enzyme 1-acyl-sn-glycerol-3-phosphate acyltransferase converts LPA into phosphatidic acid (PA or 1,2-diacyl-sn-glycerol 3-phosphate) by esterifying an acyl-group to the sn-2 position of the glycerol backbone. PA is then transferred to the inner mitochondrial membrane to continue cardiolipin synthesis. Fourth, magnesium-dependent phosphatidate cytidylyltransferase catalyzes the conversion of PA into CDP-diacylglycerol. Fifth, CDP-diacylglycerol--glycerol-3-phosphate 3-phosphatidyltransferase synthesizes phosphatidylglycerophosphate (PGP). Sixth, phosphatidylglycerophosphatase and protein-tyrosine phosphatase dephosphorylates PGP to form phosphatidylglycerol (PG). Last, cardiolipin synthase catalyzes the synthesis of cardiolipin by transferring a phosphatidyl group from a second CDP-diacylglycerol to PG. It requires a divalent metal cation cofactor.

References
PMID 3027100, PMID 3755721, PMID 3015943, PMID 1721057, PMID 16682971, PMID 16141072